One subsystem of SRR9220403.asm1 (Gibbons-Lab/2021_microbiome_course_data), a genome-scale metabolic model of an organism or community that the file does not name: 3 reactions and 4 genes.
The model file names no subsystems; reactions are grouped by the subsystem or pathway that their identifiers have in BiGG, VMH, KEGG or MetaCyc, so a group may be only a fragment of its pathway.

1. BUTCT2
   Acetoacetate + Butanoyl-CoA → Acetoacetyl-CoA + Butyrate (n-C4:0)  (cytosol)
   Genes: k141_369_31 and k141_369_32

2. GCDH
   Glutaryl-CoA mitochondria ⇌ Crotonoyl-CoA + CO2 + H+  (cytosol)
   Genes: k141_714_80

3. OGDE1
   2 Oxoadipate + Lipoamide + H+ → S-Glutaryldihydrolipoamide + CO2  (cytosol)
   Genes: k141_604_161

Subsystem: Lysine degradation